# Benzoate degradation - Burkholderia mallei 6
KEGG pathway bmae00362
Organism: Burkholderia mallei 6 (Prokaryotes > Bacteria > Betaproteobacteria > Burkholderia)
Genes are placed on KEGG's reference pathway by orthology. The organism may not use every step.
Class: Metabolism > Xenobiotics biodegradation and metabolism

## Catechol ortho-cleavage, catechol => 3-oxoadipate (module M00568, complete in this genome)
(1) Catechol => cis,cis-Muconate. Catechol + Oxygen <=> cis,cis-Muconate (R00817, EC 1.13.11.1). Catalysed by catechol 1,2-dioxygenase: catA (DM78_4639).
(2) cis,cis-Muconate <=> (S)-5-Oxo-2,5-dihydrofuran-2-acetate (R06989, EC 5.5.1.1). Catalysed by muconate cycloisomerase: DM78_4640.
(3) (S)-5-Oxo-2,5-dihydrofuran-2-acetate <=> 2-Oxo-2,3-dihydrofuran-5-acetate (R06990, EC 5.3.3.4). Catalysed by muconolactone D-isomerase: catC (DM78_4638).
(4) 2-Oxo-2,3-dihydrofuran-5-acetate => 3-Oxoadipate. 2-Oxo-2,3-dihydrofuran-5-acetate + H2O <=> 3-Oxoadipate (R02991, EC 3.1.1.24). Catalysed by 3-oxoadipate enol-lactonase: pcaD (DM78_4524).

## Further reactions
  Cyclohexane-1-carboxylate => trans-4-Hydroxycyclohexanecarboxylate. Cyclohexane-1-carboxylate + 2 Reduced ferredoxin + Oxygen + 2 H+ <=> trans-4-Hydroxycyclohexanecarboxylate + 2 Oxidized ferredoxin + H2O (R13327, EC 1.14.15.40). Catalysed by 3-phenylpropionate/trans-cinnamate dioxygenase ferredoxin reductase component: DM78_3327; ferredoxin, 2Fe-2S: fdx (DM78_2002).
  2-Hydroxymuconate <=> gamma-Oxalocrotonate (R03966, EC 5.3.2.6). Catalysed by 4-oxalocrotonate tautomerase: DM78_4717.
  3-Oxoadipate => 3-Oxoadipyl-CoA. Succinyl-CoA + 3-Oxoadipate <=> Succinate + 3-Oxoadipyl-CoA (R02990, EC 2.8.3.6). Catalysed by 3-oxoadipate CoA-transferase, alpha subunit: pcaI (DM78_4527); 3-oxoadipate CoA-transferase, beta subunit: pcaJ (DM78_4526).
  3-Oxoadipyl-CoA => Succinyl-CoA + Acetyl-CoA. Succinyl-CoA + Acetyl-CoA <=> CoA + 3-Oxoadipyl-CoA (R00829, EC 2.3.1.16, 2.3.1.174). Catalysed by acetyl-CoA acyltransferase: DM78_1761, DM78_391; 3-oxoadipyl-CoA thiolase: pcaF (DM78_3599), pcaF (DM78_4075).
  3,4-Dihydroxybenzoate => 3-Carboxy-cis,cis-muconate. 3,4-Dihydroxybenzoate + Oxygen <=> 3-Carboxy-cis,cis-muconate (R01631, EC 1.13.11.3). Catalysed by protocatechuate 3,4-dioxygenase, alpha subunit: pcaG (DM78_3695); protocatechuate 3,4-dioxygenase, beta subunit: pcaH (DM78_3696).
  3-Carboxy-cis,cis-muconate => 2-Carboxy-2,5-dihydro-5-oxofuran-2-acetate. 2-Carboxy-2,5-dihydro-5-oxofuran-2-acetate <=> 3-Carboxy-cis,cis-muconate (R03307, EC 5.5.1.2). Catalysed by 3-carboxy-cis,cis-muconate cycloisomerase: pcaB (DM78_4525).
  2-Carboxy-2,5-dihydro-5-oxofuran-2-acetate <=> 2-Oxo-2,3-dihydrofuran-5-acetate. 2-Carboxy-2,5-dihydro-5-oxofuran-2-acetate <=> 2-Oxo-2,3-dihydrofuran-5-acetate + CO2 (R03470, EC 4.1.1.44). Catalysed by 4-carboxymuconolactone decarboxylase: DM78_1699, DM78_3941, pcaC (DM78_4523), DM78_4595.
  4-Hydroxybenzoate <=> 3,4-Dihydroxybenzoate. 4-Hydroxybenzoate + Oxygen + NADPH + H+ <=> 3,4-Dihydroxybenzoate + NADP+ + H2O (R01298, EC 1.14.13.2). Catalysed by p-hydroxybenzoate 3-monooxygenase: pobA (DM78_4528).
  Pimeloyl-CoA => 6-Carboxyhex-2-enoyl-CoA. Pimeloyl-CoA + NAD+ <=> 6-Carboxyhex-2-enoyl-CoA + NADH + H+ (R05311, EC 1.3.1.62). Catalysed by pimeloyl-CoA dehydrogenase large subunit: DM78_2357; pimeloyl-CoA dehydrogenase small subunit: DM78_2356, DM78_2973.
  3-Hydroxypimeloyl-CoA => 3-Oxopimeloyl-CoA. 3-Hydroxypimeloyl-CoA + NAD+ <=> 3-Oxopimeloyl-CoA + NADH + H+ (R05305, EC 1.1.1.35). Catalysed by 3-hydroxyacyl-CoA dehydrogenase / enoyl-CoA hydratase / 3-hydroxybutyryl-CoA epimerase: DM78_14; 3-hydroxyacyl-CoA dehydrogenase: DM78_1763, DM78_2975, DM78_392.
  3-Oxopimeloyl-CoA => Glutaryl-CoA. 3-Oxopimeloyl-CoA + CoA <=> Glutaryl-CoA + Acetyl-CoA (R05586, EC 2.3.1.16). Catalysed by acetyl-CoA acyltransferase: DM78_1761, DM78_391.
  Glutaryl-CoA => Crotonoyl-CoA. Glutaryl-CoA + Electron-transferring flavoprotein <=> Crotonoyl-CoA + Reduced electron-transferring flavoprotein + CO2 (R02488, EC 1.3.8.6). Catalysed by glutaryl-CoA dehydrogenase: DM78_2632.
  Crotonoyl-CoA => (S)-3-Hydroxybutanoyl-CoA. (S)-3-Hydroxybutanoyl-CoA <=> Crotonoyl-CoA + H2O (R03026, EC 4.2.1.17). Catalysed by enoyl-CoA hydratase: DM78_3601; 3-hydroxyacyl-CoA dehydrogenase / enoyl-CoA hydratase / 3-hydroxybutyryl-CoA epimerase: DM78_14.
  Acetoacetyl-CoA => Acetyl-CoA. 2 Acetyl-CoA <=> CoA + Acetoacetyl-CoA (R00238, EC 2.3.1.16, 2.3.1.9). Catalysed by acetyl-CoA C-acetyltransferase: DM78_1761, DM78_13, DM78_1648, DM78_1653, DM78_2845; acetyl-CoA acyltransferase: DM78_1761, DM78_391.
  Benzoate => (1R,6S)-1,6-Dihydroxycyclohexa-2,4-diene-1-carboxylate. Benzoate + NADH + H+ + Oxygen <=> (1R,6S)-1,6-Dihydroxycyclohexa-2,4-diene-1-carboxylate + NAD+ (R05621, EC 1.14.12.10). Catalysed by benzoate/toluate 1,2-dioxygenase subunit alpha: benA (DM78_4626); benzoate/toluate 1,2-dioxygenase subunit beta: benB (DM78_4625); benzoate/toluate 1,2-dioxygenase reductase component: benC (DM78_4624).
  (1R,6S)-1,6-Dihydroxycyclohexa-2,4-diene-1-carboxylate => Catechol. (1R,6S)-1,6-Dihydroxycyclohexa-2,4-diene-1-carboxylate + NAD+ <=> Catechol + NADH + CO2 + H+ (R00813, EC 1.3.1.25). Catalysed by dihydroxycyclohexadiene carboxylate dehydrogenase: DM78_4623.
  Benzoate => (1R,6S)-1,6-Dihydroxycyclohexa-2,4-diene-1-carboxylate. Benzoate + NADPH + H+ + Oxygen <=> (1R,6S)-1,6-Dihydroxycyclohexa-2,4-diene-1-carboxylate + NADP+ (R05622, EC 1.14.12.10). Catalysed by benzoate/toluate 1,2-dioxygenase subunit alpha: benA; benzoate/toluate 1,2-dioxygenase subunit beta: benB; benzoate/toluate 1,2-dioxygenase reductase component: benC.

## Modules complete in this genome
  Benzoate degradation, benzoate => catechol / methylbenzoate => methylcatechol (M00551)
  Catechol ortho-cleavage, catechol => 3-oxoadipate (M00568)
